Selenocompound metabolism in Prevotella dentalis (strain ATCC 49559 / DSM 3688 / JCM 13448 / NCTC 12043 / ES 2772)
Subsystem of Path2Models BMID000000142239, a genome-scale metabolic model of Prevotella dentalis (strain ATCC 49559 / DSM 3688 / JCM 13448 / NCTC 12043 / ES 2772). It holds 7 reactions and 6 genes.
The model assigns no subsystems; reactions are grouped by the KEGG pathway of their KEGG reaction, so a group may be only a fragment of its pathway. Arrows are two-way because the pipeline did not curate directions.

1. Hydrogen selenide:NADP+ oxidoreductase (MNXR15372_i), EC 1.8.1.2, 1.8.1.9
   2 H(+) + 3 H2O + 3 NADP(+) + hydrogen selenide <-> 5 H(+) + selenous acid + 3 NADPH  (intracellular)
   Genes: Prede_0432

2. Selenomethionine:tRNAMet ligase (AMP-forming) (MNXR59708_i), EC 6.1.1.10
   diphosphate(3-) + AMP + Sem-tRNA(Met) <-> L-selenomethionine + ATP + tRNA(Met)  (intracellular)
   Genes: Prede_1192

3. 5-methyltetrahydropteroyltri-L-glutamate:L-selenohomocysteine Se-methyltransferase (MNXR61122_i), EC 2.1.1.13, 2.1.1.14
   5 H(+) + L-selenomethionine + tetrahydropteroyltri-L-glutamate(4-) <-> 5 H(+) + selenohomocysteine + 5-methyltetrahydropteroyltri-L-glutamate(4-)  (intracellular)
   Genes: Prede_0762

4. Selenocystathionine L-homocysteine-lyase (deaminating) (MNXR15847_i), EC 4.4.1.8
   2 H(+) + NH4(+) + pyruvate + selenohomocysteine <-> 2 H(+) + L-selenocystathionine + H2O  (intracellular)
   Genes: Prede_0191 or Prede_1613

5. L-selenocysteine selenide-lyase (L-alanine-forming) (MNXR57189_i), EC 4.4.1.16
   H(+) + L-alanine zwitterion + an oxidized electron acceptor + hydrogen selenide <-> AH2 + L-selenocysteine zwitterion  (intracellular)
   Genes: Prede_0073

6. Se-methyl-L-selenocysteine methaneselenol-lyase (deaminating; pyruvate-forming) (MNXR61123_i), EC 4.4.1.16
   H2O + Se-methyl-L-selenocysteine zwitterion <-> NH4(+) + pyruvate + methylselenol  (intracellular)
   Genes: Prede_0073

7. methaneselenol:NADP+ oxidoreductase (MNXR61128_i), EC 1.8.1.9
   2 H2O + 2 NADP(+) + methylselenol <-> 2 H(+) + Methylselenic acid + 2 NADPH  (intracellular)
   Genes: Prede_0432

Genes: Prede_0432, Prede_1192, Prede_0073, Prede_0191, Prede_1613, Prede_0762